Tryptophan metabolism in Shewanella loihica (strain ATCC BAA-1088 / PV-4)
Subsystem of Path2Models BMID000000140470, a genome-scale metabolic model of Shewanella loihica (strain ATCC BAA-1088 / PV-4). It holds 11 reactions and 16 genes.
The model assigns no subsystems; reactions are grouped by the KEGG pathway of their KEGG reaction, so a group may be only a fragment of its pathway. Arrows are two-way because the pipeline did not curate directions.

reaction | equation | compartment | EC | gene rule | PMID
MNXR1863_i: (S)-3-Hydroxybutanoyl-CoA hydro-lyase | H2O + crotonoyl-CoA(4-) <=> (S)-3-hydroxybutanoyl-CoA(4-) | intracellular | 4.2.1.-, 4.2.1.116, 4.2.1.17, 4.2.1.55 | Shew_0019 or Shew_2425 or MetaCyc_GHQJ_558_MONOMER or MetaCyc_GHQJ_1727_MONOMER or MetaCyc_GHQJ_2661_MONOMER | -
MNXR2899_i: (S)-3-Hydroxybutanoyl-CoA:NAD+ oxidoreductase | H(+) + NADH(2-) + acetoacetyl-CoA(4-) <=> (S)-3-hydroxybutanoyl-CoA(4-) + NAD(+) | intracellular | 1.1.1.157, 1.1.1.211, 1.1.1.35 | Shew_0019 or Shew_2425 or Shew_2864 | -
MNXR103_i: 2-oxoadipate dehydrogenase complex | CoA + 2-oxoadipate(2-) + NAD(+) <=> NADH(2-) + CO(2) + glutaryl-CoA(5-) | intracellular | 1.2.1.52, 1.2.4.2, 1.8.1.4, 2.3.1.61 | Shew_1655 | -
MNXR58248_i: Glutaryl-CoA:(acceptor) 2,3-oxidoreductase (decarboxylating) | CO(2) + crotonoyl-CoA(4-) + a reduced electron-transfer flavoprotein <=> Electron-transferring flavoprotein + glutaryl-CoA(5-) | intracellular | 1.3.8.6, 1.3.99.7 | Shew_0900 | -
MNXR654_i: Indole-3-acetaldehyde:NAD+ oxidoreductase | H2O + indole-3-acetaldehyde + NAD(+) <=> 2 H(+) + NADH(2-) + indole-3-acetate | intracellular | 1.2.1.3 | Shew_3574 or MetaCyc_GHQJ_989_MONOMER or MetaCyc_GHQJ_3691_MONOMER | -
MNXR3912_i: 3-Indoleacetonitrile aminohydrolase | H(+) + indole-3-acetonitrile + 2 H2O <=> H(+) + NH4(+) + indole-3-acetate | intracellular | 3.5.5.1 | MetaCyc_GHQJ_427_MONOMER | -
MNXR275_i: 5-Hydroxyindoleacetaldehyde:NAD+ oxidoreductase | 2 H(+) + NADH(2-) + (5-hydroxyindol-3-yl)acetate <=> (5-hydroxyindol-3-yl)acetaldehyde + H2O + NAD(+) | intracellular | 1.2.1.3 | Shew_3574 or MetaCyc_GHQJ_989_MONOMER or MetaCyc_GHQJ_3691_MONOMER | -
MNXR274_i: 5-hydroxyindoleacetaldehyde:oxygen oxidoreductase | H(+) + (5-hydroxyindol-3-yl)acetate + hydrogen peroxide <=> (5-hydroxyindol-3-yl)acetaldehyde + H2O + dioxygen | intracellular | 1.2.3.1 | Shew_3574 | -
MNXR46091_i: R02670 | 2 H(+) + 2 hydrogen peroxide + 2 superoxide + Cinnavalininate <=> 2 3-hydroxyanthranilate + 4 dioxygen | intracellular | 1.11.1.21, 1.11.1.6 | Shew_3190 or Shew_0709 | -
MNXR341_i: Acetyl-CoA:acetyl-CoA C-acetyltransferase | CoA + acetoacetyl-CoA(4-) <=> 2 acetyl-CoA(4-) | intracellular | 2.3.1.16, 2.3.1.9 | Shew_1667 or Shew_2858 | -
MNXR4558_i: R04293 | H2O + quinolinate(2-) <=> cis,cis-2-amino-3-(3-oxoprop-1-enyl)but-2-enedioate | intracellular | - | - | -